Reactions with no subsystem in Ruminococcaceae nov ERR1022313
Subsystem of AGORA2 Ruminococcaceae nov ERR1022313, a genome-scale metabolic model of Ruminococcaceae nov ERR1022313, version 2.01. It holds 7 reactions and 12 genes.

1. ATP synthase (four protons for one ATP) (ATPS4), EC 3.6.3.14
   ADP [cytosol] + 4 proton [extracellular space] + hydrogenphosphate [cytosol] => ATP [cytosol] + Water [cytosol] + 3 proton [cytosol]
   Genes: unknown genes and (ERR1022313.contigs.RAST.CDS.3046 or ERR1022313.contigs.RAST.CDS.1437) and (ERR1022313.contigs.RAST.CDS.3048 or ERR1022313.contigs.RAST.CDS.1440) and unknown gene and (ERR1022313.contigs.RAST.CDS.1438 or ERR1022313.contigs.RAST.CDS.3047) and unknown gene and (ERR1022313.contigs.RAST.CDS.1441 or ERR1022313.contigs.RAST.CDS.3049)
   MetaNetX MNXR81785

2. NADH dehydrogenase (menaquinone-8 & 0 protons) (NADH10), EC 1.6.5.3
   proton + Menaquinone 8 + Nicotinamide adenine dinucleotide - reduced => Menaquinol 8 + Nicotinamide adenine dinucleotide  (cytosol)
   Genes: ERR1022313.contigs.RAST.CDS.5253
   MetaNetX MNXR83428

3. NADH dehydrogenase (ubiquinone-8 ) (NADH5), EC 1.6.5.3
   proton + Nicotinamide adenine dinucleotide - reduced + Ubiquinone-8 => Nicotinamide adenine dinucleotide + Ubiquinol-8  (cytosol)
   Genes: ERR1022313.contigs.RAST.CDS.5253
   MetaNetX MNXR83430

4. NADH dehydrogenase (demethylmenaquinone-8 & 0 protons) (NADH9), EC 1.6.5.3
   2-Demethylmenaquinone 8 + proton + Nicotinamide adenine dinucleotide - reduced => 2-Demethylmenaquinol 8 + Nicotinamide adenine dinucleotide  (cytosol)
   Genes: ERR1022313.contigs.RAST.CDS.5253
   MetaNetX MNXR26765

5. nitrite Reductase (NADH) (NTRIR2x), EC 1.7.1.15
   5 proton + 3 Nicotinamide adenine dinucleotide - reduced + Nitrite => 2 Water + 3 Nicotinamide adenine dinucleotide + Ammonium  (cytosol)
   Genes: ERR1022313.contigs.RAST.CDS.5725 or (ERR1022313.contigs.RAST.CDS.5727 or ERR1022313.contigs.RAST.CDS.5726)
   MetaNetX MNXR83471

6. Nitrite reductase (NADP) (NTRIR2y), EC 1.7.1.4
   5 proton + 3 Nicotinamide adenine dinucleotide phosphate - reduced + Nitrite => 2 Water + 3 Nicotinamide adenine dinucleotide phosphate + Ammonium  (cytosol)
   Genes: ERR1022313.contigs.RAST.CDS.5725 or (ERR1022313.contigs.RAST.CDS.5726 or ERR1022313.contigs.RAST.CDS.5727)
   MetaNetX MNXR83472

7. bio1
   0.0030965 10-Formyltetrahydrofolate + 0.0030965 2-Demethylmenaquinone 8 + 0.0030965 5-Methyltetrahydrofolate + 0.0030965 acyl carrier protein + 0.025011 Peptidoglycan polymer (n subunits) + 0.0030965 Adenosylcobalamin + 0.42793 L-alanine + 0.0030965 S-Adenosyl-L-methionine + 0.2467 L-arginine + 0.20083 L-asparagine + 0.20083 L-aspartate + 40.1102 ATP + 0.0030965 calcium(2+) + 0.0030965 Chloride + 0.010648 cardiolipin (tetraoctadecanoyl, n-C18:0) + 0.010648 cardiolipin (14-methyl-hexadecanoyl, anteiso-C17) + 0.010648 cardiolipin (15-methyl-hexadecanoyl, iso-C17) + 0.0030965 Coenzyme A + 0.0030965 Co2+ + 0.084104 CTP + 0.0030965 Cu2+ + 0.076147 L-cysteine + 0.017723 dATP + 0.01432 dCTP + 0.01432 dGTP + DNA replication + 0.017723 dTTP + 0.0030965 Flavin adenine dinucleotide oxidized + 0.0030965 Fe2+ + 0.0030965 Fe3+ + 0.21909 L-glutamine + 0.21909 L-glutamate + 0.50987 Glycine + 0.001806 glycerol teichoic acid (n=45), linked, unsubstituted + 0.001806 glycerol teichoic acid (n=45), linked, D-ala substituted + 0.001806 glycerol teichoic acid (n=45), linked, glucose substituted + 0.0030965 Reduced glutathione + 0.13541 GTP + 35.5403 Water + 0.079264 L-histidine + 0.2418 L-isoleucine + 0.0030965 potassium + 0.37539 L-leucine + 0.28544 L-lysine + 0.1278 L-methionine + 0.0030965 magnesium + 0.0030965 Mn2+ + 0.0030965 Menaquinone 8 + 0.0030965 Nicotinamide adenine dinucleotide + 0.0030965 Nicotinamide adenine dinucleotide phosphate + 0.010648 phosphatidylethanolamine (dioctadecanoyl, n-C18:0) + 0.010648 Phosphatidylethanolamine (14-methyl-hexadecanoyl, anteiso-C17) + 0.010648 Phosphatidylethanolamine (15-methyl-hexadecanoyl, iso-C17) + 0.010648 Phosphatidylglycerol (dioctadecanoyl, n-C18:0) + 0.010648 Phosphatidylglycerol (14-methyl-hexadecanoyl, anteiso-C17) + 0.010648 Phosphatidylglycerol (15-methyl-hexadecanoyl, iso-C17) + 0.15452 L-phenylalanine + 0.0030965 Protoheme + 0.18435 L-proline + Protein biosynthesis + 0.0030965 Putrescine + 0.0030965 Pyridoxal 5-phosphate + 0.0030965 Ubiquinone-8 + 0.0030965 Riboflavin + RNA transcription + 0.17946 L-serine + 0.0030965 Siroheme + 0.0030965 sulfate + 0.0030965 Spermidine + 0.001885 minor teichoic acid (acetylgalactosamine glucose phosphate, n=30) + 0.0030965 5,6,7,8-Tetrahydrofolate + 0.0030965 Thiamine diphosphate + 0.21107 L-threonine + 0.047202 L-tryptophan + 0.12068 L-tyrosine + 0.025011 Undecaprenyl diphosphate + 0.090832 UTP + 0.35223 L-valine + 0.0030965 Zinc => 0.025011 Peptidoglycan polymer (n-1 subunits) + 40 ADP + 0.0030965 apoprotein + Produced biomass + 0.0030965 Cobinamide + 0.0030965 5,6-Dimethylbenzimidazole + 40 proton + 39.9969 hydrogenphosphate + 0.4846 Diphosphate  (cytosol)